Transport, periplasmatic in Bacteroides uniformis CL03T12C37 (part 3 of 5)
Subsystem of AGORA2 Bacteroides uniformis CL03T12C37, a genome-scale metabolic model of Bacteroides uniformis CL03T12C37, version 2.01. It holds 901 reactions.

354. Glucuronate transport in via proton symport Etravarine Dihydroxylated Glucuronide, periplasmatic (DOH_ETR_GLCt2pp)
   Etravarine Dihydroxylated Glucuronide [periplasm] + H+ [periplasm] => Etravarine Dihydroxylated Glucuronide [cytosol] + H+ [cytosol]

355. beta-glucuronidase reaction product export Etravarine Dihydroxylated (M4  M5  M6), periplasmatic (DOH_ETRtepp)
   Etravarine Dihydroxylated (M4, M5, M6) [cytosol] => Etravarine Dihydroxylated (M4, M5, M6) [periplasm]

356. Etravarine Dihydroxylated (M4, M5, M6) diffusion extracellular to periplasm (DOH_ETRtex)
   Etravarine Dihydroxylated (M4, M5, M6) [extracellular space] <=> Etravarine Dihydroxylated (M4, M5, M6) [periplasm]

357. Dihydroxyvoriconazole Glucuronide diffusion extracellular to periplasm (DOH_VCZ_GLCtex)
   Dihydroxyvoriconazole Glucuronide [extracellular space] <=> Dihydroxyvoriconazole Glucuronide [periplasm]

358. Glucuronate transport in via proton symport Dihydroxyvoriconazole Glucuronide, periplasmatic (DOH_VCZ_GLCt2pp)
   Dihydroxyvoriconazole Glucuronide [periplasm] + H+ [periplasm] => Dihydroxyvoriconazole Glucuronide [cytosol] + H+ [cytosol]

359. beta-glucuronidase reaction product export Dihydroxyvoriconazole, periplasmatic (DOH_VCZtepp)
   Dihydroxyvoriconazole [cytosol] => Dihydroxyvoriconazole [periplasm]

360. Dihydroxyvoriconazole diffusion extracellular to periplasm (DOH_VCZtex)
   Dihydroxyvoriconazole [extracellular space] <=> Dihydroxyvoriconazole [periplasm]

361. Deoxyuridine diffusion extracellular to periplasm (DURItex)
   Deoxyuridine [extracellular space] <=> Deoxyuridine [periplasm]

362. deoxyuridine transport in via proton symport, periplasmatic (DURIt2pp)
   Deoxyuridine [periplasm] + H+ [periplasm] => Deoxyuridine [cytosol] + H+ [cytosol]

363. Dextrorphan O-Glucuronide diffusion extracellular to periplasm (DXO_GLCtex)
   Dextrorphan O-Glucuronide [extracellular space] <=> Dextrorphan O-Glucuronide [periplasm]

364. Glucuronate transport in via proton symport Dextrorphan O-Glucuronide, periplasmatic (DXO_GLCt2pp)
   Dextrorphan O-Glucuronide [periplasm] + H+ [periplasm] => Dextrorphan O-Glucuronide [cytosol] + H+ [cytosol]

365. beta-glucuronidase reaction product export Dextrorphan, periplasmatic (DXOtepp)
   Dextrorphan [cytosol] => Dextrorphan [periplasm]

366. Dextrorphan diffusion extracellular to periplasm (DXOtex)
   Dextrorphan [extracellular space] <=> Dextrorphan [periplasm]

367. Efavirenz Glucuronide diffusion extracellular to periplasm (EFV_GLCtex)
   Efavirenz Glucuronide [extracellular space] <=> Efavirenz Glucuronide [periplasm]

368. Glucuronate transport in via proton symport Efavirenz Glucuronide, periplasmatic (EFV_GLCt2pp)
   Efavirenz Glucuronide [periplasm] + H+ [periplasm] => Efavirenz Glucuronide [cytosol] + H+ [cytosol]

369. beta-glucuronidase reaction product export Efavirenz, periplasmatic (EFVtepp)
   Efavirenz [cytosol] => Efavirenz [periplasm]

370. Efavirenz diffusion extracellular to periplasm (EFVtex)
   Efavirenz [extracellular space] <=> Efavirenz [periplasm]

371. Eltrombopag Glucuronide (M2) diffusion extracellular to periplasm (ELTR_GLCtex)
   Eltrombopag Glucuronide (M2) [extracellular space] <=> Eltrombopag Glucuronide (M2) [periplasm]

372. Glucuronate transport in via proton symport Eltrombopag Glucuronide (M2), periplasmatic (ELTR_GLCt2pp)
   Eltrombopag Glucuronide (M2) [periplasm] + H+ [periplasm] => Eltrombopag Glucuronide (M2) [cytosol] + H+ [cytosol]

373. Eltrombopag M3 (Glucuronide Conjugate) diffusion extracellular to periplasm (ELTR_M3tex)
   Eltrombopag M3 (Glucuronide Conjugate) [extracellular space] <=> Eltrombopag M3 (Glucuronide Conjugate) [periplasm]

374. Glucuronate transport in via proton symport Eltrombopag M3 (Glucuronide Conjugate), periplasmatic (ELTR_M3t2pp)
   Eltrombopag M3 (Glucuronide Conjugate) [periplasm] + H+ [periplasm] => Eltrombopag M3 (Glucuronide Conjugate) [cytosol] + H+ [cytosol]

375. Eltrombopag M4 (Glucuronide Conjugate) diffusion extracellular to periplasm (ELTR_M4tex)
   Eltrombopag M4 (Glucuronide Conjugate) [extracellular space] <=> Eltrombopag M4 (Glucuronide Conjugate) [periplasm]

376. Glucuronate transport in via proton symport Eltrombopag M4 (Glucuronide Conjugate), periplasmatic (ELTR_M4t2pp)
   Eltrombopag M4 (Glucuronide Conjugate) [periplasm] + H+ [periplasm] => Eltrombopag M4 (Glucuronide Conjugate) [cytosol] + H+ [cytosol]

377. beta-glucuronidase reaction product export Eltrombopag, periplasmatic (ELTRtepp)
   Eltrombopag [cytosol] => Eltrombopag [periplasm]

378. Eltrombopag diffusion extracellular to periplasm (ELTRtex)
   Eltrombopag [extracellular space] <=> Eltrombopag [periplasm]

379. 17beta-estradiol 3-glucosiduronic acid diffusion extracellular to periplasm (ESTRADIOLGLCtex)
   17beta-estradiol 3-glucosiduronic acid [extracellular space] <=> 17beta-estradiol 3-glucosiduronic acid [periplasm]

380. beta-glucuronidase reaction product export estradiol, periplasmatic (ESTRADIOLtepp)
   Estradiol c [cytosol] => Estradiol c [periplasm]

381. estradiol diffusion extracellular to periplasm (ESTRADIOLtex)
   Estradiol c [extracellular space] <=> Estradiol c [periplasm]

382. 16-Glucuronide-estriol diffusion extracellular to periplasm (ESTRIOLGLCtex)
   16-Glucuronide-estriol [extracellular space] <=> 16-Glucuronide-estriol [periplasm]

383. beta-glucuronidase reaction product export estriol, periplasmatic (ESTRIOLtepp)
   Estriol c [cytosol] => Estriol c [periplasm]

384. estriol diffusion extracellular to periplasm (ESTRIOLtex)
   Estriol c [extracellular space] <=> Estriol c [periplasm]

385. estrone 3-glucosiduronic acid diffusion extracellular to periplasm (ESTRONEGLCtex)
   estrone 3-glucosiduronic acid [extracellular space] <=> estrone 3-glucosiduronic acid [periplasm]

386. estrone diffusion extracellular to periplasm (ESTRONEtex)
   Estrone cytosol [extracellular space] <=> Estrone cytosol [periplasm]

387. beta-glucuronidase reaction product export estrone, periplasmatic (ESTRONEtpp)
   Estrone cytosol [cytosol] => Estrone cytosol [periplasm]

388. Ezetimibe Glucuronide diffusion extracellular to periplasm (EZTMB_GLCtex)
   Ezetimibe Glucuronide [extracellular space] <=> Ezetimibe Glucuronide [periplasm]

389. Glucuronate transport in via proton symport Ezetimibe Glucuronide, periplasmatic (EZTMB_GLCt2pp)
   Ezetimibe Glucuronide [periplasm] + H+ [periplasm] => Ezetimibe Glucuronide [cytosol] + H+ [cytosol]

390. beta-glucuronidase reaction product export Ezetimibe, periplasmatic (EZTMBtepp)
   Ezetimibe [cytosol] => Ezetimibe [periplasm]

391. Ezetimibe diffusion extracellular to periplasm (EZTMBtex)
   Ezetimibe [extracellular space] <=> Ezetimibe [periplasm]

392. Fe2+ diffusion extracellular to periplasm (FE2tex)
   Fe2+ [extracellular space] <=> Fe2+ [periplasm]

393. iron (II) transport via ABC system, periplasmatic (FE2abcpp)
   ATP [cytosol] + Fe2+ [periplasm] + H2O [cytosol] => ADP [cytosol] + Fe2+ [cytosol] + H+ [cytosol] + phosphate [cytosol]

394. Fe3+ diffusion extracellular to periplasm (FE3tex)
   Fe3+ [extracellular space] <=> Fe3+ [periplasm]

395. iron (III) transport via ABC system, periplasmatic (FE3abcpp), EC 3.6.3.30
   ATP [cytosol] + Fe3+ [periplasm] + H2O [cytosol] => ADP [cytosol] + Fe3+ [cytosol] + H+ [cytosol] + phosphate [cytosol]

396. Formate diffusion extracellular to periplasm (FORtex)
   Formate [extracellular space] <=> Formate [periplasm]

397. formate transport via diffusion, periplasmatic (FORtpp)
   Formate [periplasm] <=> Formate [cytosol]

398. D-Fructose diffusion extracellular to periplasm (FRUtex)
   D-Fructose [extracellular space] <=> D-Fructose [periplasm]

399. D-fructose transport in via proton symport reversible, periplasmatic (FRUt2rpp)
   D-Fructose [periplasm] + H+ [periplasm] <=> D-Fructose [cytosol] + H+ [cytosol]

400. L-fucose diffusion extracellular to periplasm (FUC_Ltex)
   L-fucose [extracellular space] <=> L-fucose [periplasm]

401. L-fucose transport via proton symport (2 per proton), periplasmatic (FUCt2_1pp)
   2 L-fucose [periplasm] + H+ [periplasm] <=> 2 L-fucose [cytosol] + H+ [cytosol]

402. Fumarate diffusion extracellular to periplasm (FUMtex)
   Fumarate [extracellular space] <=> Fumarate [periplasm]

403. fumarate irreversible transport via symport, periplasmatic (FUMt2pp)
   Fumarate [periplasm] + H+ [periplasm] => Fumarate [cytosol] + H+ [cytosol]

404. fluvstatin-glucuronide diffusion extracellular to periplasm (FVSGLUCtex)
   fluvstatin-glucuronide [extracellular space] <=> fluvstatin-glucuronide [periplasm]

405. Glucuronate transport in via proton symport fluvstatin-glucuronide, periplasmatic (FVSGLUCt2pp)
   fluvstatin-glucuronide [periplasm] + H+ [periplasm] => fluvstatin-glucuronide [cytosol] + H+ [cytosol]

406. des-isopropyl-dihydro-fluvastatin-tetranor-glucuronide diffusion extracellular to periplasm (FVSTETGLUtex)
   des-isopropyl-dihydro-fluvastatin-tetranor-glucuronide [extracellular space] <=> des-isopropyl-dihydro-fluvastatin-tetranor-glucuronide [periplasm]

407. Glucuronate transport in via proton symport des-isopropyl-dihydro-fluvastatin-tetranor-glucuronide, periplasmatic (FVSTETGLUt2pp)
   des-isopropyl-dihydro-fluvastatin-tetranor-glucuronide [periplasm] + H+ [periplasm] => des-isopropyl-dihydro-fluvastatin-tetranor-glucuronide [cytosol] + H+ [cytosol]

408. beta-glucuronidase reaction product export des-isopropyl-dihydro-fluvastatin-tetranor, periplasmatic (FVSTETtepp)
   des-isopropyl-dihydro-fluvastatin-tetranor [cytosol] => des-isopropyl-dihydro-fluvastatin-tetranor [periplasm]

409. des-isopropyl-dihydro-fluvastatin-tetranor diffusion extracellular to periplasm (FVSTETtex)
   des-isopropyl-dihydro-fluvastatin-tetranor [extracellular space] <=> des-isopropyl-dihydro-fluvastatin-tetranor [periplasm]

410. beta-glucuronidase reaction product export fluvastatin, periplasmatic (FVStepp)
   fluvastatin [cytosol] => fluvastatin [periplasm]

411. fluvastatin diffusion extracellular to periplasm (FVStex)
   fluvastatin [extracellular space] <=> fluvastatin [periplasm]

412. Carob galactomannan, Gal:Man ratio 22/78. 220 gal, 780 man assumed diffusion extracellular to periplasm (GALMANNANtex)
   Carob galactomannan [extracellular space] <=> Carob galactomannan [periplasm]

413. galactitol diffusion extracellular to periplasm (GALTtex)
   galactitol [extracellular space] <=> galactitol [periplasm]

414. Galactitol transport via PEP:Pyr PTS, periplasmatic (GALTptspp)
   galactitol [periplasm] + Phosphoenolpyruvate [cytosol] => Galactitol 1-phosphate [cytosol] + Pyruvate [cytosol]

415. galacturonate transport in via proton symport, periplasmatic (GALURt2rpp)
   D-Galacturonate [cytosol] + H+ [cytosol] <=> D-Galacturonate [periplasm] + H+ [periplasm]

416. D-Galacturonate diffusion extracellular to periplasm (GALURtex)
   D-Galacturonate [extracellular space] <=> D-Galacturonate [periplasm]

417. D-Galactose diffusion extracellular to periplasm (GALtex)
   D-Galactose [extracellular space] <=> D-Galactose [periplasm]

418. D-galactose transport via ABC system, periplasmatic (GALabcpp), EC 3.6.3.17
   ATP [cytosol] + D-Galactose [periplasm] + H2O [cytosol] => ADP [cytosol] + D-Galactose [cytosol] + H+ [cytosol] + phosphate [cytosol]

419. Galactose Transport (Uniport), periplasmatic (GALt1rpp)
   D-Galactose [periplasm] <=> D-Galactose [cytosol]

420. D-Glucosamine diffusion extracellular to periplasm (GAMtex)
   D-Glucosamine [extracellular space] <=> D-Glucosamine [periplasm]

421. glucosamine transport (proton symport), periplasmatic (GAMt2rpp)
   D-Glucosamine [periplasm] + H+ [periplasm] <=> D-Glucosamine [cytosol] + H+ [cytosol]

422. Glycocholate diffusion extracellular to periplasm (GCHOLAtex)
   glycocholate [extracellular space] <=> glycocholate [periplasm]

423. glucuronide-conjugate of 3-methoxy-acetaminophen diffusion extracellular to periplasm (GLC3MEACPtex)
   glucuronide-conjugate of 3-methoxy-acetaminophen [extracellular space] <=> glucuronide-conjugate of 3-methoxy-acetaminophen [periplasm]

424. Glucuronate transport in via proton symport glucuronide-conjugate of 3-methoxy-acetaminophen, periplasmatic (GLC3MEACPt2pp)
   glucuronide-conjugate of 3-methoxy-acetaminophen [periplasm] + H+ [periplasm] => glucuronide-conjugate of 3-methoxy-acetaminophen [cytosol] + H+ [cytosol]

425. Konjac glucomannan, MW 77,500 (PMID:17962981), Man:Glc ~ 2:1. -> 286 man, 143 glc_D diffusion extracellular to periplasm (GLCMANNANtex)
   Konjac glucomannan [extracellular space] <=> Konjac glucomannan [periplasm]

426. D-glucuronate diffusion extracellular to periplasm (GLCURtex)
   D-glucuronate [extracellular space] <=> D-glucuronate [periplasm]

427. glucuronate transport in via proton symport, periplasmatic (GLCURt2rpp)
   D-glucuronate [periplasm] + H+ [periplasm] <=> D-glucuronate [cytosol] + H+ [cytosol]

428. D-glucose diffusion extracellular to periplasm (GLC_Dtex)
   D-glucose [extracellular space] <=> D-glucose [periplasm]

429. D-glucose transport via ABC system, periplasmatic (GLCabcpp), EC 3.6.3.17
   ATP [cytosol] + D-glucose [periplasm] + H2O [cytosol] => ADP [cytosol] + D-glucose [cytosol] + H+ [cytosol] + phosphate [cytosol]

430. Galantamine Glucuronide diffusion extracellular to periplasm (GLTMN_GLCtex)
   Galantamine Glucuronide [extracellular space] <=> Galantamine Glucuronide [periplasm]

431. Glucuronate transport in via proton symport Galantamine Glucuronide, periplasmatic (GLTMN_GLCt2pp)
   Galantamine Glucuronide [periplasm] + H+ [periplasm] => Galantamine Glucuronide [cytosol] + H+ [cytosol]

432. beta-glucuronidase reaction product export Galantamine, periplasmatic (GLTMNtepp)
   Galantamine [cytosol] => Galantamine [periplasm]

433. Galantamine diffusion extracellular to periplasm (GLTMNtex)
   Galantamine [extracellular space] <=> Galantamine [periplasm]

434. glycogen, structure 2 (glycogenin-1,6-{7[1,4-Glc], 4[1,4-Glc]}) diffusion extracellular to periplasm (GLYGN2tex)
   glycogen, structure 2 (glycogenin-1,6-{7[1,4-Glc], 4[1,4-Glc]}) [extracellular space] <=> glycogen, structure 2 (glycogenin-1,6-{7[1,4-Glc], 4[1,4-Glc]}) [periplasm]

435. glycogen, structure 4 (glycogenin-1,6-{2[1,4-Glc], [1,4-Glc]}) diffusion extracellular to periplasm (GLYGN4tex)
   glycogen, structure 4 (glycogenin-1,6-{2[1,4-Glc], [1,4-Glc]}) [extracellular space] <=> glycogen, structure 4 (glycogenin-1,6-{2[1,4-Glc], [1,4-Glc]}) [periplasm]

436. glycogen, structure 5 (glycogenin-2[1,4-Glc]) diffusion extracellular to periplasm (GLYGN5tex)
   glycogen, structure 5 (glycogenin-2[1,4-Glc]) [extracellular space] <=> glycogen, structure 5 (glycogenin-2[1,4-Glc]) [periplasm]

437. Glycine diffusion extracellular to periplasm (GLYtex)
   Glycine [extracellular space] <=> Glycine [periplasm]

438. Gemfibrozil 1-O-Beta-Glucuronide diffusion extracellular to periplasm (GMFL_GLCtex)
   Gemfibrozil 1-O-Beta-Glucuronide [extracellular space] <=> Gemfibrozil 1-O-Beta-Glucuronide [periplasm]

439. Glucuronate transport in via proton symport Gemfibrozil 1-O-Beta-Glucuronide, periplasmatic (GMFL_GLCt2pp)
   Gemfibrozil 1-O-Beta-Glucuronide [periplasm] + H+ [periplasm] => Gemfibrozil 1-O-Beta-Glucuronide [cytosol] + H+ [cytosol]

440. M3 Glucuronide diffusion extracellular to periplasm (GMFL_MIII_GLCtex)
   M3 Glucuronide [extracellular space] <=> M3 Glucuronide [periplasm]

441. Glucuronate transport in via proton symport M3 Glucuronide, periplasmatic (GMFL_MIII_GLCt2pp)
   M3 Glucuronide [periplasm] + H+ [periplasm] => M3 Glucuronide [cytosol] + H+ [cytosol]

442. beta-glucuronidase reaction product export Gemfibrozil M3 (Benzoic Acid Metabolite), periplasmatic (GMFL_MIIItepp)
   Gemfibrozil M3 (Benzoic Acid Metabolite) [cytosol] => Gemfibrozil M3 (Benzoic Acid Metabolite) [periplasm]

443. Gemfibrozil M3 (Benzoic Acid Metabolite) diffusion extracellular to periplasm (GMFL_MIIItex)
   Gemfibrozil M3 (Benzoic Acid Metabolite) [extracellular space] <=> Gemfibrozil M3 (Benzoic Acid Metabolite) [periplasm]

444. M2 Glucuronide diffusion extracellular to periplasm (GMFL_MII_GLCtex)
   M2 Glucuronide [extracellular space] <=> M2 Glucuronide [periplasm]

445. Glucuronate transport in via proton symport M2 Glucuronide, periplasmatic (GMFL_MII_GLCt2pp)
   M2 Glucuronide [periplasm] + H+ [periplasm] => M2 Glucuronide [cytosol] + H+ [cytosol]

446. beta-glucuronidase reaction product export Gemfibrozil M2 (Benzyl Alcohol Metabolite), periplasmatic (GMFL_MIItepp)
   Gemfibrozil M2 (Benzyl Alcohol Metabolite) [cytosol] => Gemfibrozil M2 (Benzyl Alcohol Metabolite) [periplasm]

447. Gemfibrozil M2 (Benzyl Alcohol Metabolite) diffusion extracellular to periplasm (GMFL_MIItex)
   Gemfibrozil M2 (Benzyl Alcohol Metabolite) [extracellular space] <=> Gemfibrozil M2 (Benzyl Alcohol Metabolite) [periplasm]

448. M1 Glucuronide diffusion extracellular to periplasm (GMFL_MI_GLCtex)
   M1 Glucuronide [extracellular space] <=> M1 Glucuronide [periplasm]

449. Glucuronate transport in via proton symport M1 Glucuronide, periplasmatic (GMFL_MI_GLCt2pp)
   M1 Glucuronide [periplasm] + H+ [periplasm] => M1 Glucuronide [cytosol] + H+ [cytosol]

450. beta-glucuronidase reaction product export Gemfibrozil M1 (4-Ring Hydroxylated Metabolite), periplasmatic (GMFL_MItepp)
   Gemfibrozil M1 (4-Ring Hydroxylated Metabolite) [cytosol] => Gemfibrozil M1 (4-Ring Hydroxylated Metabolite) [periplasm]

451. Gemfibrozil M1 (4-Ring Hydroxylated Metabolite) diffusion extracellular to periplasm (GMFL_MItex)
   Gemfibrozil M1 (4-Ring Hydroxylated Metabolite) [extracellular space] <=> Gemfibrozil M1 (4-Ring Hydroxylated Metabolite) [periplasm]

452. beta-glucuronidase reaction product export Gemfibrozil, periplasmatic (GMFLtepp)
   Gemfibrozil [cytosol] => Gemfibrozil [periplasm]

453. Gemfibrozil diffusion extracellular to periplasm (GMFLtex)
   Gemfibrozil [extracellular space] <=> Gemfibrozil [periplasm]

454. Guanosine diffusion extracellular to periplasm (GSNtex)
   Guanosine [extracellular space] <=> Guanosine [periplasm]

455. Guanosine Transport in via Proton Symport Reversible, periplasmatic (GSNt2rpp)
   Guanosine [periplasm] + H+ [periplasm] <=> Guanosine [cytosol] + H+ [cytosol]

456. glucuronide-thiomethyl-acetaminophen conjugate diffusion extracellular to periplasm (GTACMPtex)
   glucuronide-thiomethyl-acetaminophen conjugate [extracellular space] <=> glucuronide-thiomethyl-acetaminophen conjugate [periplasm]

457. Glucuronate transport in via proton symport glucuronide-thiomethyl-acetaminophen conjugate, periplasmatic (GTACMPt2pp)
   glucuronide-thiomethyl-acetaminophen conjugate [periplasm] + H+ [periplasm] => glucuronide-thiomethyl-acetaminophen conjugate [cytosol] + H+ [cytosol]

458. Oxidized glutathione diffusion extracellular to periplasm (GTHOXtex)
   Oxidized glutathione [extracellular space] <=> Oxidized glutathione [periplasm]

459. oxidized glutathione irreversible uniport, periplasmatic (GTHOXti3pp)
   Oxidized glutathione [periplasm] => Oxidized glutathione [cytosol]

460. Water diffusion extracellular to periplasm (H2Otex)
   H2O [extracellular space] <=> H2O [periplasm]

461. H2O Transport via Diffusion, periplasmatic (H2Otpp)
   H2O [periplasm] <=> H2O [cytosol]

462. hydrogen transport, periplasmatic (H2tdpp)
   Hydrogen [cytosol] <=> Hydrogen [periplasm]

463. Hydrogen diffusion extracellular to periplasm (H2tex)
   Hydrogen [extracellular space] <=> Hydrogen [periplasm]

464. Mercury (Hg+2) ABC transporter, periplasmatic (HG2abcpp)
   ATP [cytosol] + H2O [cytosol] + Hg2+ [cytosol] => ADP [cytosol] + H+ [cytosol] + Hg2+ [periplasm] + phosphate [cytosol]

465. Hg2+ diffusion extracellular to periplasm (HG2tex)
   Hg2+ [extracellular space] <=> Hg2+ [periplasm]

466. Hesperetin 3,7-Diglucuronide diffusion extracellular to periplasm (HST_37_DIGLCtex)
   Hesperetin 3,7-Diglucuronide [extracellular space] <=> Hesperetin 3,7-Diglucuronide [periplasm]

467. Glucuronate transport in via proton symport Hesperetin 3 7-Diglucuronide, periplasmatic (HST_37_DIGLCt2pp)
   H+ [periplasm] + Hesperetin 3,7-Diglucuronide [periplasm] => H+ [cytosol] + Hesperetin 3,7-Diglucuronide [cytosol]

468. Hesperetin 3-O-Glucuronide 7-Sulfate diffusion extracellular to periplasm (HST_3GLC_7Stex)
   Hesperetin 3-O-Glucuronide 7-Sulfate [extracellular space] <=> Hesperetin 3-O-Glucuronide 7-Sulfate [periplasm]

469. Glucuronate transport in via proton symport Hesperetin 3-O-Glucuronide 7-Sulfate, periplasmatic (HST_3GLC_7St2pp)
   H+ [periplasm] + Hesperetin 3-O-Glucuronide 7-Sulfate [periplasm] => H+ [cytosol] + Hesperetin 3-O-Glucuronide 7-Sulfate [cytosol]

470. Hesperetin 3-O-Glucuronide (Aglycone Of Hesperidin) diffusion extracellular to periplasm (HST_3_GLCtex)
   Hesperetin 3-O-Glucuronide (Aglycone Of Hesperidin) [extracellular space] <=> Hesperetin 3-O-Glucuronide (Aglycone Of Hesperidin) [periplasm]

471. Glucuronate transport in via proton symport Hesperetin 3-O-Glucuronide (Aglycone Of Hesperidin), periplasmatic (HST_3_GLCt2pp)
   H+ [periplasm] + Hesperetin 3-O-Glucuronide (Aglycone Of Hesperidin) [periplasm] => H+ [cytosol] + Hesperetin 3-O-Glucuronide (Aglycone Of Hesperidin) [cytosol]

472. beta-glucuronidase reaction product export Hesperetin 3-O-Glucuronide (Aglycone Of Hesperidin), periplasmatic (HST_3_GLCtepp)
   Hesperetin 3-O-Glucuronide (Aglycone Of Hesperidin) [cytosol] => Hesperetin 3-O-Glucuronide (Aglycone Of Hesperidin) [periplasm]

473. beta-glucuronidase reaction product export Hesperetin 3-O-Sulfate, periplasmatic (HST_3_Stepp)
   Hesperetin 3-O-Sulfate [cytosol] => Hesperetin 3-O-Sulfate [periplasm]

474. Hesperetin 3-O-Sulfate diffusion extracellular to periplasm (HST_3_Stex)
   Hesperetin 3-O-Sulfate [extracellular space] <=> Hesperetin 3-O-Sulfate [periplasm]

475. Hesperetin 7-O-Glucuronide 3-Sulfate diffusion extracellular to periplasm (HST_7GLC_3Stex)
   Hesperetin 7-O-Glucuronide 3-Sulfate [extracellular space] <=> Hesperetin 7-O-Glucuronide 3-Sulfate [periplasm]

476. Glucuronate transport in via proton symport Hesperetin 7-O-Glucuronide 3-Sulfate, periplasmatic (HST_7GLC_3St2pp)
   H+ [periplasm] + Hesperetin 7-O-Glucuronide 3-Sulfate [periplasm] => H+ [cytosol] + Hesperetin 7-O-Glucuronide 3-Sulfate [cytosol]

477. Hesperetin 7-O-Glucuronide (Aglycone Of Hesperidin) diffusion extracellular to periplasm (HST_7_GLCtex)
   Hesperetin 7-O-Glucuronide (Aglycone Of Hesperidin) [extracellular space] <=> Hesperetin 7-O-Glucuronide (Aglycone Of Hesperidin) [periplasm]

478. Glucuronate transport in via proton symport Hesperetin 7-O-Glucuronide (Aglycone Of Hesperidin), periplasmatic (HST_7_GLCt2pp)
   H+ [periplasm] + Hesperetin 7-O-Glucuronide (Aglycone Of Hesperidin) [periplasm] => H+ [cytosol] + Hesperetin 7-O-Glucuronide (Aglycone Of Hesperidin) [cytosol]

479. beta-glucuronidase reaction product export Hesperetin 7-O-Glucuronide (Aglycone Of Hesperidin), periplasmatic (HST_7_GLCtepp)
   Hesperetin 7-O-Glucuronide (Aglycone Of Hesperidin) [cytosol] => Hesperetin 7-O-Glucuronide (Aglycone Of Hesperidin) [periplasm]

480. beta-glucuronidase reaction product export Hesperetin 7-O-Sulfate, periplasmatic (HST_7_Stepp)
   Hesperetin 7-O-Sulfate [cytosol] => Hesperetin 7-O-Sulfate [periplasm]

481. Hesperetin 7-O-Sulfate diffusion extracellular to periplasm (HST_7_Stex)
   Hesperetin 7-O-Sulfate [extracellular space] <=> Hesperetin 7-O-Sulfate [periplasm]

482. beta-glucuronidase reaction product export Hesperetin, periplasmatic (HSTtepp)
   Hesperetin [cytosol] => Hesperetin [periplasm]

483. Hesperetin diffusion extracellular to periplasm (HSTtex)
   Hesperetin [extracellular space] <=> Hesperetin [periplasm]

484. proton diffusion extracellular to periplasm (Htex)
   H+ [extracellular space] <=> H+ [periplasm]

485. ibuprofen acyl glucuronide diffusion extracellular to periplasm (IBUPGLUCtex)
   ibuprofen acyl glucuronide [extracellular space] <=> ibuprofen acyl glucuronide [periplasm]

486. Glucuronate transport in via proton symport ibuprofen acyl glucuronide, periplasmatic (IBUPGLUCt2pp)
   H+ [periplasm] + ibuprofen acyl glucuronide [periplasm] => H+ [cytosol] + ibuprofen acyl glucuronide [cytosol]

487. beta-glucuronidase reaction product export ibuprofen-S, periplasmatic (IBUP_Stepp)
   ibuprofen-S [cytosol] => ibuprofen-S [periplasm]

488. ibuprofen-S diffusion extracellular to periplasm (IBUP_Stex)
   ibuprofen-S [extracellular space] <=> ibuprofen-S [periplasm]

489. Indomethacin Glucuronide diffusion extracellular to periplasm (IMN_GLCtex)
   Indomethacin Glucuronide [extracellular space] <=> Indomethacin Glucuronide [periplasm]

490. Glucuronate transport in via proton symport Indomethacin Glucuronide, periplasmatic (IMN_GLCt2pp)
   H+ [periplasm] + Indomethacin Glucuronide [periplasm] => H+ [cytosol] + Indomethacin Glucuronide [cytosol]

491. beta-glucuronidase reaction product export Indomethacin, periplasmatic (IMNtepp)
   Indomethacin [cytosol] => Indomethacin [periplasm]

492. Indomethacin diffusion extracellular to periplasm (IMNtex)
   Indomethacin [extracellular space] <=> Indomethacin [periplasm]

493. Indole diffusion extracellular to periplasm (INDOLEtex)
   Indole [extracellular space] <=> Indole [periplasm]

494. Indole transport via proton symport, reversible, periplasmatic (INDOLEt2rpp)
   H+ [periplasm] + Indole [periplasm] <=> H+ [cytosol] + Indole [cytosol]

495. Inosine diffusion extracellular to periplasm (INStex)
   Inosine [extracellular space] <=> Inosine [periplasm]

496. Inosine Transport in via Proton Symport, Reversible, periplasmatic (INSt2pp)
   H+ [periplasm] + Inosine [periplasm] <=> H+ [cytosol] + Inosine [cytosol]

497. Chicory inulin, 30 monosaccharide units (29 fru, 1 glc) on average diffusion extracellular to periplasm (INULINtex)
   Chicory inulin [extracellular space] <=> Chicory inulin [periplasm]

498. Indanyl Glucuronide M1 diffusion extracellular to periplasm (INV_M1tex)
   Indanyl Glucuronide M1 [extracellular space] <=> Indanyl Glucuronide M1 [periplasm]

499. Glucuronate transport in via proton symport Indanyl Glucuronide M1, periplasmatic (INV_M1t2pp)
   H+ [periplasm] + Indanyl Glucuronide M1 [periplasm] => H+ [cytosol] + Indanyl Glucuronide M1 [cytosol]

500. beta-glucuronidase reaction product export Indinavir, periplasmatic (INVtepp)
   Indinavir [cytosol] => Indinavir [periplasm]

501. Indinavir diffusion extracellular to periplasm (INVtex)
   Indinavir [extracellular space] <=> Indinavir [periplasm]

502. Isobutyrate, 2-Methylpropanoate diffusion extracellular to periplasm (ISOBUTtex)
   Isobutyrate, 2-Methylpropanoate [extracellular space] <=> Isobutyrate, 2-Methylpropanoate [periplasm]

503. Isobutyrate transport via proton symport, periplasmatic (ISOBUTt2rpp)
   H+ [periplasm] + Isobutyrate, 2-Methylpropanoate [periplasm] <=> H+ [cytosol] + Isobutyrate, 2-Methylpropanoate [cytosol]

504. Isocaproate diffusion extracellular to periplasm (ISOCAPRtex)
   Isocaproate [extracellular space] <=> Isocaproate [periplasm]

505. Isocaproate transport via proton symport, periplasmatic (ISOCAPRt2rpp)
   H+ [periplasm] + Isocaproate [periplasm] <=> H+ [cytosol] + Isocaproate [cytosol]

506. Isosorbide 5-Mononitrate 2-Beta-D-Glucuronide diffusion extracellular to periplasm (ISOSORBIDE_5MN_GLCtex)
   Isosorbide 5-Mononitrate 2-Beta-D-Glucuronide [extracellular space] <=> Isosorbide 5-Mononitrate 2-Beta-D-Glucuronide [periplasm]

507. Glucuronate transport in via proton symport Isosorbide 5-Mononitrate 2-Beta-D-Glucuronide, periplasmatic (ISOSORBIDE_5MN_GLCt2pp)
   H+ [periplasm] + Isosorbide 5-Mononitrate 2-Beta-D-Glucuronide [periplasm] => H+ [cytosol] + Isosorbide 5-Mononitrate 2-Beta-D-Glucuronide [cytosol]

508. beta-glucuronidase reaction product export Isosorbide 5-Mononitrate, periplasmatic (ISOSORBIDE_5MNtepp)
   Isosorbide 5-Mononitrate [cytosol] => Isosorbide 5-Mononitrate [periplasm]

509. Isosorbide 5-Mononitrate  diffusion extracellular to periplasm (ISOSORBIDE_5MNtex)
   Isosorbide 5-Mononitrate [extracellular space] <=> Isosorbide 5-Mononitrate [periplasm]

510. Isovalerate, 3-Methylbutanoate diffusion extracellular to periplasm (ISOVALtex)
   Isovalerate, 3-Methylbutanoate [extracellular space] <=> Isovalerate, 3-Methylbutanoate [periplasm]

511. Isovalerate transport via proton symport, periplasmatic (ISOVALt2rpp)
   H+ [periplasm] + Isovalerate, 3-Methylbutanoate [periplasm] <=> H+ [cytosol] + Isovalerate, 3-Methylbutanoate [cytosol]

512. Kestopentaose (4 fru, 1 glc inulin-type fructo-oligosaccharide) diffusion extracellular to periplasm (KESTOPTtex)
   Kestopentaose (4 fru, 1 glc inulin-type fructo-oligosaccharide) [extracellular space] <=> Kestopentaose (4 fru, 1 glc inulin-type fructo-oligosaccharide) [periplasm]

513. Kestotetraose (3 fru, 1 glc inulin-type fructo-oligosaccharide) diffusion extracellular to periplasm (KESTOTTRtex)
   Kestotetraose (3 fru, 1 glc inulin-type fructo-oligosaccharide) [extracellular space] <=> Kestotetraose (3 fru, 1 glc inulin-type fructo-oligosaccharide) [periplasm]

514. Kestose (2 fru, 1 glc inulin-type fructo-oligosaccharide) diffusion extracellular to periplasm (KESTOtex)
   Kestose (2 fru, 1 glc inulin-type fructo-oligosaccharide) [extracellular space] <=> Kestose (2 fru, 1 glc inulin-type fructo-oligosaccharide) [periplasm]

515. Ketoprofen Glucuronide diffusion extracellular to periplasm (KPROFEN_GLCtex)
   Ketoprofen Glucuronide [extracellular space] <=> Ketoprofen Glucuronide [periplasm]

516. Glucuronate transport in via proton symport Ketoprofen Glucuronide, periplasmatic (KPROFEN_GLCt2pp)
   H+ [periplasm] + Ketoprofen Glucuronide [periplasm] => H+ [cytosol] + Ketoprofen Glucuronide [cytosol]

517. beta-glucuronidase reaction product export Ketoprofen (2-(3-Benzoylphenyl)Propionic Acid), periplasmatic (KPROFENtepp)
   Ketoprofen (2-(3-Benzoylphenyl)Propionic Acid) [cytosol] => Ketoprofen (2-(3-Benzoylphenyl)Propionic Acid) [periplasm]

518. Ketoprofen (2-(3-Benzoylphenyl)Propionic Acid) diffusion extracellular to periplasm (KPROFENtex)
   Ketoprofen (2-(3-Benzoylphenyl)Propionic Acid) [extracellular space] <=> Ketoprofen (2-(3-Benzoylphenyl)Propionic Acid) [periplasm]

519. potassium diffusion extracellular to periplasm (Ktex)
   potassium [extracellular space] <=> potassium [periplasm]

520. potassium transport via uniport reversible (facilitated diffusion), periplasmatic (Kt1rpp)
   potassium [periplasm] <=> potassium [cytosol]

521. potassium proton antiporter irreversible, periplasmatic (Kt3pp)
   H+ [periplasm] + potassium [cytosol] => H+ [cytosol] + potassium [periplasm]

522. Lactulose diffusion extracellular to periplasm (LACTLtex)
   Lactulose [extracellular space] <=> Lactulose [periplasm]

523. Lactulose transport via proton symport, periplasmatic (LACTLtpp)
   H+ [periplasm] + Lactulose [periplasm] <=> H+ [cytosol] + Lactulose [cytosol]

524. D-lactate diffusion extracellular to periplasm (LAC_Dtex)
   D-lactate [extracellular space] <=> D-lactate [periplasm]

525. D-Lactate Transport via Proton Symport, periplasmatic (D_LACt2pp)
   H+ [periplasm] + D-lactate [periplasm] <=> H+ [cytosol] + D-lactate [cytosol]

526. Lactose diffusion extracellular to periplasm (LCTStex)
   Lactose [extracellular space] <=> Lactose [periplasm]

527. lactose transport via ABC system (import), periplasmatic (LCTSabcpp)
   ATP [cytosol] + H2O [cytosol] + Lactose [periplasm] => ADP [cytosol] + H+ [cytosol] + Lactose [cytosol] + phosphate [cytosol]

528. L-leucine diffusion extracellular to periplasm (LEU_Ltex)
   L-leucine [extracellular space] <=> L-leucine [periplasm]

529. L-leucine reversible transport via proton symport, periplasmatic (LEUt2rpp)
   H+ [periplasm] + L-leucine [periplasm] <=> H+ [cytosol] + L-leucine [cytosol]

530. Lichenin from Icelandic moss diffusion extracellular to periplasm (LICHNtex)
   Lichenin from Icelandic moss [extracellular space] <=> Lichenin from Icelandic moss [periplasm]

531. Laminaribiose diffusion extracellular to periplasm (LMN2tex)
   Laminaribiose [extracellular space] <=> Laminaribiose [periplasm]

532. laminarin (n=30 repeat units, beta -1,3 glc) diffusion extracellular to periplasm (LMN30tex)
   laminarin (n=30 repeat units, beta -1,3 glc) [extracellular space] <=> laminarin (n=30 repeat units, beta -1,3 glc) [periplasm]

533. beta-glucuronidase reaction product export Losartan-E3174/ losartan-M6, periplasmatic (LST4EXPtepp)
   Losartan-E3174/ losartan-M6 [cytosol] => Losartan-E3174/ losartan-M6 [periplasm]

534. Losartan-E3174/ losartan-M6 diffusion extracellular to periplasm (LST4EXPtex)
   Losartan-E3174/ losartan-M6 [extracellular space] <=> Losartan-E3174/ losartan-M6 [periplasm]

535. Losartan-N1-glucuronide diffusion extracellular to periplasm (LSTN1GLUCtex)
   Losartan-N1-glucuronide [extracellular space] <=> Losartan-N1-glucuronide [periplasm]